One subsystem of AGORA 1.03 Gemella morbillorum M424, a genome-scale metabolic model of Gemella morbillorum M424: 133 reactions and 109 genes.

1. Demand for ATP, Cytosolic
   ATP + H2O -> ADP + H+ + phosphate  (cytosol)

2. DNA replication
   -> DNA replication  (cytosol)
   Genes: g.2334.peg.721 and unknown genes and g.2334.peg.104 and g.2334.peg.125 and g.2334.peg.153 and unknown gene and g.2334.peg.741 and g.2334.peg.1198 and g.2334.peg.1404 and g.2334.peg.996 and g.2334.peg.155 and (g.2334.peg.1214 or g.2334.peg.1013) and unknown gene and g.2334.peg.989 and g.2334.peg.650 and (g.2334.peg.128 or g.2334.peg.1124) and g.2334.peg.817 and unknown gene and g.2334.peg.1516 and (g.2334.peg.1276 or g.2334.peg.737) and (g.2334.peg.531 or g.2334.peg.594) and g.2334.peg.847

3. Protein biosynthesis
   -> Protein biosynthesis  (cytosol)
   Genes: g.2334.peg.1447 and g.2334.peg.1626 and g.2334.peg.1382 and g.2334.peg.1313 and g.2334.peg.671 and g.2334.peg.757 and g.2334.peg.836 and g.2334.peg.775 and g.2334.peg.1584 and g.2334.peg.927 and g.2334.peg.1498 and g.2334.peg.1570 and g.2334.peg.887 and g.2334.peg.213 and g.2334.peg.674 and unknown gene and g.2334.peg.563 and g.2334.peg.560 and g.2334.peg.856 and g.2334.peg.683 and g.2334.peg.325 and g.2334.peg.546 and g.2334.peg.1578 and g.2334.peg.323 and g.2334.peg.767 and g.2334.peg.677 and g.2334.peg.433 and g.2334.peg.245 and g.2334.peg.1135 and g.2334.peg.893 and g.2334.peg.824 and g.2334.peg.1364 and g.2334.peg.1184 and g.2334.peg.387 and g.2334.peg.4 and g.2334.peg.1020 and unknown gene and g.2334.peg.763 and g.2334.peg.1475 and g.2334.peg.261 and g.2334.peg.131 and g.2334.peg.722 and g.2334.peg.1307 and g.2334.peg.408 and g.2334.peg.57 and g.2334.peg.663 and g.2334.peg.622 and g.2334.peg.139 and g.2334.peg.707 and g.2334.peg.443 and g.2334.peg.68 and g.2334.peg.270 and g.2334.peg.88 and g.2334.peg.807 and g.2334.peg.948 and g.2334.peg.870 and g.2334.peg.347 and g.2334.peg.657 and g.2334.peg.825 and g.2334.peg.259 and g.2334.peg.400 and g.2334.peg.565 and g.2334.peg.688 and g.2334.peg.548 and g.2334.peg.1407 and g.2334.peg.452 and g.2334.peg.1472 and g.2334.peg.972 and g.2334.peg.749 and g.2334.peg.242 and g.2334.peg.1308 and g.2334.peg.224 and g.2334.peg.438 and g.2334.peg.428 and unknown gene and g.2334.peg.244 and g.2334.peg.815

4. RNA transcription
   -> RNA transcription  (cytosol)
   Genes: g.2334.peg.591 and g.2334.peg.251 and g.2334.peg.454 and g.2334.peg.580 and g.2334.peg.1428 and g.2334.peg.507 and g.2334.peg.900 and g.2334.peg.63 and g.2334.peg.511 and g.2334.peg.1110 and g.2334.peg.1329 and g.2334.peg.1054 and g.2334.peg.121

Boundary reactions, cytosol, leaves the system: 5-Methylthio-D-ribose; L-homocysteine.

Boundary reactions, cytosol, both ways: 4,5-dihydroxy-2,3-pentanedione; Produced biomass; Peptidoglycan polymer (n-1 subunits).

Boundary reactions, extracellular space, both ways: meso-2,6-Diaminoheptanedioate; 2-Demethylmenaquinone 8; L-dopa; 3-methyl-2-oxopentanoate; 5-hydroxy-L-tryptophan; acetate; acetaldehyde; N-acetyl-D-glucosamine; Adenine; L-alanine; L-alanyl-L-aspartate; L-alanyl-L-glutamine; L-alanyl-L-glutamate; L-alanylglycine; L-alanyl-L-histidine; L-alanyl-L-leucine; L-alanyl-L-threonine; L-arabinose; Arbutin; L-argininium(1+); L-asparagine; L-aspartate(1-); calcium(2+); Cadmium; L-cysteinylglycine; Chloride; carbon dioxide; Co2+; Cu2+; L-cysteine; Deoxycytidine; dopaminium(1+); ethanol; Fe2+; Fe3+; Folate; Formate; D-Fructose; galactitol; D-Glucosamine; glycolaldehyde; D-glucose; L-glutamine; L-glutamate(1-); Glycine; Glycyl-L-asparagine; Glycyl-L-aspartate; Glycerol; Glycerol 3-phosphate; Gly-Cys; Glycyl-L-glutamine; Glycyl-L-glutamate; Glycylleucine; Glycyl-L-methionine; Glycylphenylalanine; Glycylproline; Glycyl-L-tyrosine; Guanine; proton; Water; Hg2+; L-histidine; histamium; Hypoxanthine; L-isoleucine; potassium; (R)-lactate; (S)-lactate; L-leucine; L-lysinium(1+); Maltose; Maltohexaose; maltotriose; D-Mannose; Melibiose; D-Methionine; L-methionine; L-methionyl-L-alanine; L-methionine-R-sulfoxide; L-Methionine Sulfoxide; magnesium; Mn2+; D-Mannitol; Menaquinone 8; Sodium; Nicotinate; Ammonium; O2; octadecanoate (n-C18:0); Lead; L-phenylalanine; Protoheme; hydrogenphosphate; (R)-Pantothenate; propionate; Phenylpropanoate; L-proline; Putrescine; pullulan (n=1200 repeat units, alpha-1,4 and alph-1,6 bounds); Pyridoxamine; Pyridoxal; Pyridoxine; Ubiquinone-8; Raffinose; D-ribose; Riboflavin; Salicin; D-glucitol; L-serine; Siroheme; sulfate; Spermidine; serotonin(1+); Sucrose; Thiamin; L-threonine; Trehalose; L-tryptophan; tryptaminium; tyraminium; L-tyrosine; uracil; L-valine; Zinc.

Genes: g.2334.peg.721, g.2334.peg.104, g.2334.peg.125, g.2334.peg.153, g.2334.peg.741, g.2334.peg.1198, g.2334.peg.1404, g.2334.peg.996, g.2334.peg.155, g.2334.peg.1214, g.2334.peg.1013, g.2334.peg.989, g.2334.peg.650, g.2334.peg.128, g.2334.peg.1124, g.2334.peg.817, g.2334.peg.1516, g.2334.peg.1276, g.2334.peg.737, g.2334.peg.531, g.2334.peg.594, g.2334.peg.847, g.2334.peg.1447, g.2334.peg.1626, g.2334.peg.1382, g.2334.peg.1313, g.2334.peg.671, g.2334.peg.757, g.2334.peg.836, g.2334.peg.775, g.2334.peg.1584, g.2334.peg.927, g.2334.peg.1498, g.2334.peg.1570, g.2334.peg.887, g.2334.peg.213, g.2334.peg.674, g.2334.peg.563, g.2334.peg.560, g.2334.peg.856, g.2334.peg.683, g.2334.peg.325, g.2334.peg.546, g.2334.peg.1578, g.2334.peg.323, g.2334.peg.767, g.2334.peg.677, g.2334.peg.433, g.2334.peg.245, g.2334.peg.1135, g.2334.peg.893, g.2334.peg.824, g.2334.peg.1364, g.2334.peg.1184, g.2334.peg.387, g.2334.peg.4, g.2334.peg.1020, g.2334.peg.763, g.2334.peg.1475, g.2334.peg.261, g.2334.peg.131, g.2334.peg.722, g.2334.peg.1307, g.2334.peg.408, g.2334.peg.57, g.2334.peg.663, g.2334.peg.622, g.2334.peg.139, g.2334.peg.707, g.2334.peg.443, g.2334.peg.68, g.2334.peg.270, g.2334.peg.88, g.2334.peg.807, g.2334.peg.948, g.2334.peg.870, g.2334.peg.347, g.2334.peg.657, g.2334.peg.825, g.2334.peg.259, g.2334.peg.400, g.2334.peg.565, g.2334.peg.688, g.2334.peg.548, g.2334.peg.1407, g.2334.peg.452, g.2334.peg.1472, g.2334.peg.972, g.2334.peg.749, g.2334.peg.242, g.2334.peg.1308, g.2334.peg.224, g.2334.peg.438, g.2334.peg.428, g.2334.peg.244, g.2334.peg.815, g.2334.peg.591, g.2334.peg.251, g.2334.peg.454, g.2334.peg.580, g.2334.peg.1428, g.2334.peg.507, g.2334.peg.900, g.2334.peg.63, g.2334.peg.511, g.2334.peg.1110, g.2334.peg.1329, g.2334.peg.1054, g.2334.peg.121

Subsystem: Exchange/demand reaction